Phenylalanine, tyrosine and tryptophan biosynthesis - Azotobacter vinelandii CA6
KEGG pathway avd00400
Organism: Azotobacter vinelandii CA6 (Prokaryotes > Bacteria > other Gammaproteobacteria > Azotobacter)
Derived from the reference map by orthology, which does not show that the pathway is active here.
Class: Metabolism > Amino acid metabolism

Tryptophan biosynthesis, chorismate => tryptophan (module M00023, complete in this genome):
(1) Chorismate => Anthranilate. Chorismate + Ammonia <=> Anthranilate + Pyruvate + H2O (R00985, EC 4.1.3.27). Catalysed by anthranilate synthase component I: trpE (AvCA6_46640); anthranilate synthase component II: trpGD (AvCA6_46130). Alternatively: Chorismate + L-Glutamine <=> Anthranilate + Pyruvate + L-Glutamate (R00986, EC 4.1.3.27). Catalysed by anthranilate synthase component I: trpE; anthranilate synthase component II: trpGD.
(2) Anthranilate <=> N-(5-Phospho-D-ribosyl)anthranilate. N-(5-Phospho-D-ribosyl)anthranilate + Diphosphate <=> Anthranilate + 5-Phospho-alpha-D-ribose 1-diphosphate (R01073, EC 2.4.2.18). Catalysed by anthranilate phosphoribosyltransferase: trpD (AvCA6_46120).
(3) N-(5-Phospho-D-ribosyl)anthranilate <=> 1-(2-Carboxyphenylamino)-1-deoxy-D-ribulose 5-phosphate (R03509, EC 5.3.1.24). Catalysed by phosphoribosylanthranilate isomerase: trpF (AvCA6_34210).
(4) 1-(2-Carboxyphenylamino)-1-deoxy-D-ribulose 5-phosphate <=> Indoleglycerol phosphate. 1-(2-Carboxyphenylamino)-1-deoxy-D-ribulose 5-phosphate <=> Indoleglycerol phosphate + CO2 + H2O (R03508, EC 4.1.1.48). Catalysed by indole-3-glycerol phosphate synthase: trpC (AvCA6_46110).
(5) Indoleglycerol phosphate <=> L-Tryptophan. L-Serine + Indoleglycerol phosphate <=> L-Tryptophan + D-Glyceraldehyde 3-phosphate + H2O (R02722, EC 4.2.1.20). Catalysed by tryptophan synthase alpha chain: trpA (AvCA6_02130); tryptophan synthase beta chain: trpB (AvCA6_02120).

Phenylalanine biosynthesis, chorismate => phenylpyruvate => phenylalanine (module M00024, complete in this genome):
(1) Chorismate <=> Prephenate (R01715, EC 5.4.99.5). Catalysed by chorismate mutase / prephenate dehydratase: pheA (AvCA6_15830).
(2) Prephenate => Phenylpyruvate. Prephenate <=> Phenylpyruvate + H2O + CO2 (R01373, EC 4.2.1.51). Catalysed by chorismate mutase / prephenate dehydratase: pheA.
(3) Phenylpyruvate <=> L-Phenylalanine. L-Phenylalanine + 2-Oxoglutarate <=> Phenylpyruvate + L-Glutamate (R00694, EC 2.6.1.1, 2.6.1.57, 2.6.1.9). Catalysed by aspartate aminotransferase: AvCA6_21440; histidinol-phosphate aminotransferase: hisC (AvCA6_12940), hisC2 (AvCA6_15840); aromatic-amino-acid transaminase: tyrB (AvCA6_20090).

Tyrosine biosynthesis, chorismate => arogenate => tyrosine (module M00040, complete in this genome):
(1) Chorismate <=> Prephenate. Reaction R01715 (pheA), as in step 1 of module M00024.
(2) Prephenate => L-Arogenate. Oxaloacetate + L-Arogenate <=> L-Aspartate + Prephenate (R01731, EC 2.6.1.57). Catalysed by aromatic-amino-acid transaminase: tyrB.
(3) L-Arogenate => L-Tyrosine. L-Arogenate + NAD+ <=> L-Tyrosine + CO2 + NADH + H+ (R00732, EC 1.3.1.43). Catalysed by cyclohexadieny/prephenate dehydrogenase / 3-phosphoshikimate 1-carboxyvinyltransferase: aroA (AvCA6_15850).

Shikimate pathway, phosphoenolpyruvate + erythrose-4P => chorismate (module M00022, partly present):
(1) Phosphoenolpyruvate + D-Erythrose 4-phosphate => 2-Dehydro-3-deoxy-D-arabino-heptonate 7-phosphate. Phosphoenolpyruvate + D-Erythrose 4-phosphate + H2O <=> 2-Dehydro-3-deoxy-D-arabino-heptonate 7-phosphate + Orthophosphate (R01826, EC 2.5.1.54). Catalysed by 3-deoxy-7-phosphoheptulonate synthase: aroG (AvCA6_23130), aroF (AvCA6_33210).
(2) 2-Dehydro-3-deoxy-D-arabino-heptonate 7-phosphate => 3-Dehydroquinate. 2-Dehydro-3-deoxy-D-arabino-heptonate 7-phosphate <=> 3-Dehydroquinate + Orthophosphate (R03083, EC 4.2.3.4). Catalysed by 3-dehydroquinate synthase: aroB (AvCA6_45240).
(3) 3-Dehydroquinate <=> 3-Dehydroshikimate. 3-Dehydroquinate <=> 3-Dehydroshikimate + H2O (R03084, EC 4.2.1.10). Catalysed by 3-dehydroquinate dehydratase II: aroQ2 (AvCA6_38070), aroQ (AvCA6_06970).
(4) 3-Dehydroshikimate <=> Shikimate. Shikimate + NADP+ <=> 3-Dehydroshikimate + NADPH + H+ (R02413, EC 1.1.1.25). Catalysed by shikimate dehydrogenase: aroE (AvCA6_00230), AvCA6_46700.
(5) Shikimate => Shikimate 3-phosphate. ATP + Shikimate <=> ADP + Shikimate 3-phosphate (R02412, EC 2.7.1.71). Catalysed by shikimate kinase: aroK (AvCA6_45250).
(6) Shikimate 3-phosphate <=> 5-O-(1-Carboxyvinyl)-3-phosphoshikimate. Phosphoenolpyruvate + Shikimate 3-phosphate <=> Orthophosphate + 5-O-(1-Carboxyvinyl)-3-phosphoshikimate (R03460, EC 2.5.1.19). Catalysed by cyclohexadieny/prephenate dehydrogenase / 3-phosphoshikimate 1-carboxyvinyltransferase: aroA.
(7) 5-O-(1-Carboxyvinyl)-3-phosphoshikimate => Chorismate. Reaction R01714. No gene is listed for this step.

Tyrosine biosynthesis, chorismate => HPP => tyrosine (module M00025, partly present):
(1) Chorismate <=> Prephenate. Reaction R01715 (pheA), as in step 1 of module M00024.
(2) Prephenate <=> 3-(4-Hydroxyphenyl)pyruvate. Prephenate + NAD+ <=> 3-(4-Hydroxyphenyl)pyruvate + CO2 + NADH + H+ (R01728, EC 1.3.1.12). Catalysed by cyclohexadieny/prephenate dehydrogenase / 3-phosphoshikimate 1-carboxyvinyltransferase: aroA.
(3) 3-(4-Hydroxyphenyl)pyruvate <=> L-Tyrosine. L-Tyrosine + 2-Oxoglutarate <=> 3-(4-Hydroxyphenyl)pyruvate + L-Glutamate (R00734, EC 2.6.1.1, 2.6.1.57, 2.6.1.9). Catalysed by aspartate aminotransferase: AvCA6_21440; histidinol-phosphate aminotransferase: hisC, hisC2; aromatic-amino-acid transaminase: tyrB.

Further reactions:
- L-Arogenate => L-Phenylalanine. L-Arogenate <=> L-Phenylalanine + H2O + CO2 (R00691, EC 4.2.1.51). Catalysed by chorismate mutase / prephenate dehydratase: pheA.
- 3-Dehydroshikimate => 3,4-Dihydroxybenzoate. 3-Dehydroshikimate <=> 3,4-Dihydroxybenzoate + H2O (R01627, EC 4.2.1.118). Catalysed by 3-dehydroshikimate dehydratase: hppD2 (AvCA6_38100).
- Shikimate <=> 3-Dehydroshikimate. Shikimate + NAD+ <=> 3-Dehydroshikimate + NADH + H+ (R06847, EC 1.1.1.24). Catalysed by quinate/shikimate dehydrogenase (NAD+): AvCA6_38080.
- Indoleglycerol phosphate <=> Indole. Indoleglycerol phosphate <=> Indole + D-Glyceraldehyde 3-phosphate (R02340, EC 4.2.1.20). Catalysed by tryptophan synthase alpha chain: trpA; tryptophan synthase beta chain: trpB.
- Indole => L-Tryptophan. L-Serine + Indole <=> L-Tryptophan + H2O (R00674, EC 4.2.1.20). Catalysed by tryptophan synthase alpha chain: trpA; tryptophan synthase beta chain: trpB.
- L-Phenylalanine => L-Tyrosine. Tetrahydrobiopterin + L-Phenylalanine + Oxygen <=> Dihydrobiopterin + L-Tyrosine + H2O (R01795, EC 1.14.16.1). Catalysed by phenylalanine-4-hydroxylase: phhA (AvCA6_34650).
- Quinate <=> 3-Dehydroquinate. Quinate + NAD+ <=> 3-Dehydroquinate + NADH + H+ (R01872, EC 1.1.1.24). Catalysed by quinate/shikimate dehydrogenase (NAD+): AvCA6_38080.

Modules complete in this genome:
- Tryptophan biosynthesis, chorismate => tryptophan (M00023)
- Phenylalanine biosynthesis, chorismate => phenylpyruvate => phenylalanine (M00024)
- Tyrosine biosynthesis, chorismate => arogenate => tyrosine (M00040)
